Cardiolipin Biosynthesis CL(a-13:0/a-17:0/18:2(9Z,11Z)/i-24:0)[rac] (SMP0545908)

Organism: Bos taurus
Category: Metabolite Pathway / Metabolic
Propagated by homology from SMP0366080

Summary:
Cardiolipin (CL) is an important component of the inner mitochondrial membrane where it constitutes about 20% of the total lipid composition. It is essential for the optimal function of numerous enzymes that are involved in mitochondrial energy metabolism (Wikipedia). Cardiolipin biosynthesis occurs mainly in the mitochondria, but there also exists an alternative synthesis route for CDP-diacylglycerol that takes place in the endoplasmic reticulum. This second route may supplement this pathway. All membrane-localized enzymes are coloured dark green in the image. First, dihydroxyacetone phosphate (or glycerone phosphate) from glycolysis is used by the cytosolic enzyme glycerol-3-phosphate dehydrogenase [NAD(+)] to synthesize sn-glycerol 3-phosphate. Second, the mitochondrial outer membrane enzyme glycerol-3-phosphate acyltransferase esterifies an acyl-group to the sn-1 position of sn-glycerol 3-phosphate to form 1-acyl-sn-glycerol 3-phosphate (lysophosphatidic acid or LPA). Third, the enzyme 1-acyl-sn-glycerol-3-phosphate acyltransferase converts LPA into phosphatidic acid (PA or 1,2-diacyl-sn-glycerol 3-phosphate) by esterifying an acyl-group to the sn-2 position of the glycerol backbone. PA is then transferred to the inner mitochondrial membrane to continue cardiolipin synthesis. Fourth, magnesium-dependent phosphatidate cytidylyltransferase catalyzes the conversion of PA into CDP-diacylglycerol. Fifth, CDP-diacylglycerol--glycerol-3-phosphate 3-phosphatidyltransferase synthesizes phosphatidylglycerophosphate (PGP). Sixth, phosphatidylglycerophosphatase and protein-tyrosine phosphatase dephosphorylates PGP to form phosphatidylglycerol (PG). Last, cardiolipin synthase catalyzes the synthesis of cardiolipin by transferring a phosphatidyl group from a second CDP-diacylglycerol to PG. It requires a divalent metal cation cofactor.

Proteins:
Glycerol-3-phosphate dehydrogenase [NAD(+)], cytoplasmic (GPD1, Q5EA88); Glycerol-3-phosphate dehydrogenase [NAD(+)], cytoplasmic (GPD1, Q2HJE6); Phosphatidate cytidylyltransferase 2 (CDS2, A0JNC1); CDP-diacylglycerol--glycerol-3-phosphate 3-phosphatidyltransferase, mitochondrial (PGS1, Q2KJ28); Glycerol-3-phosphate acyltransferase; 1-Acyl-sn-glycerol-3-phosphate acyltransferase epsilon; Phosphatidylglycerophosphatase and protein-tyrosine phosphatase 1; Cardiolipin synthase

Genes in the diagram:
GPAM, AGPAT4, PTPMT1, CRLS1

Metabolites:
Anteisoheptadecanoyl-CoA; Anteisotridecanoyl-CoA; CDP-DG(18:2(9Z,11Z)/i-24:0); CDP-DG(a-13:0/a-17:0); Coenzyme A; Cytidine monophosphate; Cytidine triphosphate; Dihydroxyacetone phosphate; Glycerol 3-phosphate; Hydrogen Ion; LysoPA(a-13:0/0:0); NAD; NADH; PA(a-13:0/a-17:0); PG(16:0/16:0); PGP(a-13:0/a-17:0); Phosphate; Pyrophosphate; Water

Reactions among these elements:
1. Dihydroxyacetone phosphate + NADH => Glycerol 3-phosphate + NAD; catalysed by Glycerol-3-phosphate dehydrogenase [NAD(+)], cytoplasmic (GPD1)
2. Anteisotridecanoyl-CoA + Glycerol 3-phosphate => Coenzyme A + LysoPA(a-13:0/0:0); catalysed by Glycerol-3-phosphate acyltransferase
3. LysoPA(a-13:0/0:0) + Anteisoheptadecanoyl-CoA => PA(a-13:0/a-17:0) + Coenzyme A; catalysed by 1-Acyl-sn-glycerol-3-phosphate acyltransferase epsilon
4. Cytidine triphosphate + PA(a-13:0/a-17:0) => Pyrophosphate + CDP-DG(a-13:0/a-17:0); catalysed by Phosphatidate cytidylyltransferase 2
5. CDP-DG(a-13:0/a-17:0) + Glycerol 3-phosphate => PGP(a-13:0/a-17:0) + Cytidine monophosphate; catalysed by CDP-diacylglycerol--glycerol-3-phosphate 3-phosphatidyltransferase, mitochondrial

References:
PMID 16305752, PMID 16276094, PMID 19393038